Pathway: Nicotinate and nicotinamide metabolism - Methylobacterium sp. AMS5
KEGG pathway meta00760
Organism: Methylobacterium sp. AMS5 (Prokaryotes > Bacteria > Alphaproteobacteria > Methylobacterium)
Derived from the reference map by orthology, which does not show that the pathway is active here.
Class: Metabolism > Metabolism of cofactors and vitamins

NAD biosynthesis, aspartate => quinolinate => NAD (module M00115, complete in this genome):
1) L-Aspartate => Iminoaspartate. L-Aspartate + Oxygen <=> Iminoaspartate + Hydrogen peroxide (R00481, EC 1.4.3.16). Catalysed by L-aspartate oxidase: Y590_12680.
2) Iminoaspartate => Quinolinate. Quinolinate + 2 H2O + Orthophosphate <=> Iminoaspartate + Glycerone phosphate (R04292, EC 2.5.1.72). Catalysed by quinolinate synthase: Y590_12675.
3) Quinolinate => Nicotinate D-ribonucleotide. Nicotinate D-ribonucleotide + Diphosphate + CO2 <=> Quinolinate + 5-Phospho-alpha-D-ribose 1-diphosphate (R03348, EC 2.4.2.19). Catalysed by nicotinate-nucleotide pyrophosphorylase (carboxylating): Y590_12685.
4) Nicotinate D-ribonucleotide <=> Deamino-NAD+. ATP + Nicotinate D-ribonucleotide <=> Diphosphate + Deamino-NAD+ (R03005, EC 2.7.7.18). Catalysed by nicotinate-nucleotide adenylyltransferase: Y590_13855.
5) Deamino-NAD+ => NAD+. ATP + Deamino-NAD+ + L-Glutamine + H2O <=> AMP + Diphosphate + NAD+ + L-Glutamate (R00257, EC 6.3.5.1). Catalysed by NAD+ synthase (glutamine-hydrolysing): Y590_20095.

Further reactions:
- Succinate semialdehyde => Succinate. Succinate semialdehyde + NAD+ + H2O <=> Succinate + NADH + H+ (R00713, EC 1.2.1.16). Catalysed by succinate-semialdehyde dehydrogenase / glutarate-semialdehyde dehydrogenase: Y590_21010.
- Succinate semialdehyde => Succinate. Succinate semialdehyde + NADP+ + H2O <=> Succinate + NADPH + H+ (R00714, EC 1.2.1.16, 1.2.1.79). Catalysed by succinate-semialdehyde dehydrogenase / glutarate-semialdehyde dehydrogenase: Y590_21010.
- Nicotinate D-ribonucleotide <=> Nicotinate. Nicotinate D-ribonucleotide + Diphosphate + ADP + Orthophosphate <=> Nicotinate + 5-Phospho-alpha-D-ribose 1-diphosphate + ATP + H2O + H+ (R01724, EC 6.3.4.21). Catalysed by nicotinate phosphoribosyltransferase: Y590_23370.
- Nicotinate D-ribonucleotide => Nicotinate D-ribonucleoside. Nicotinate D-ribonucleotide + H2O <=> Nicotinate D-ribonucleoside + Orthophosphate (R03346, EC 3.1.3.5). Catalysed by 5'-nucleotidase: Y590_25560; 5'/3'-nucleotidase: Y590_21140; 5'-nucleotidase / UDP-sugar diphosphatase: Y590_06875.
- Nicotinate D-ribonucleoside <=> Nicotinate. Nicotinate D-ribonucleoside + Orthophosphate <=> Nicotinate + alpha-D-Ribose 1-phosphate + H+ (R02295, EC 2.4.2.1). Catalysed by purine-nucleoside phosphorylase: Y590_14370.
- Deamino-NAD+ => Nicotinate D-ribonucleotide. Deamino-NAD+ + H2O <=> AMP + Nicotinate D-ribonucleotide (R03004, EC 3.6.1.22, 3.6.1.9). Catalysed by NAD+ diphosphatase: Y590_22670; nucleoside triphosphate diphosphatase: Y590_19455.
- Nicotinamide => Nicotinate. Nicotinamide + H2O <=> Nicotinate + Ammonia (R01268, EC 3.5.1.19). Catalysed by nicotinamidase/pyrazinamidase: Y590_19415.
- NAD+ => Nicotinamide D-ribonucleotide. NAD+ + H2O <=> AMP + Nicotinamide D-ribonucleotide (R00103, EC 3.6.1.22, 3.6.1.9). Catalysed by NAD+ diphosphatase: Y590_22670; nucleoside triphosphate diphosphatase: Y590_19455.
- Nicotinamide D-ribonucleotide <=> NAD+. ATP + Nicotinamide D-ribonucleotide <=> Diphosphate + NAD+ (R00137, EC 2.7.7.18). Catalysed by nicotinate-nucleotide adenylyltransferase: Y590_13855.
- NAD+ => NADP+. ATP + NAD+ <=> ADP + NADP+ (R00104, EC 2.7.1.23). Catalysed by NAD+ kinase: ppnK (Y590_01750).
- NAD+ => Nicotinamide. NAD+ + Histone N6-acetyl-L-lysine + H2O <=> Nicotinamide + Histone-L-lysine + O-Acetyl-ADP-ribose + H+ (R10633, EC 2.3.1.286). Catalysed by NAD-dependent protein deacetylase/lipoamidase: Y590_10645.
- NAD+ => Nicotinamide. NAD+ + Protein N6-acetyl-L-lysine + H2O <=> Nicotinamide + Protein lysine + O-Acetyl-ADP-ribose + H+ (R10634, EC 2.3.1.286). Catalysed by NAD-dependent protein deacetylase/lipoamidase: Y590_10645.
- NAD+ <=> NADP+. NADPH + NAD+ + H+ <=> NADP+ + NADH + H+ (R13176, EC 7.1.1.1). Catalysed by proton-translocating NAD(P)+ transhydrogenase subunit alpha: Y590_13290, Y590_13295; proton-translocating NAD(P)+ transhydrogenase subunit beta: Y590_13300.
- Nicotinamide D-ribonucleotide => Nicotinate D-ribonucleotide. Nicotinamide D-ribonucleotide + H2O <=> Nicotinate D-ribonucleotide + Ammonia (R02322, EC 3.5.1.42). Catalysed by nicotinamide-nucleotide amidase: Y590_13590.
- Nicotinamide D-ribonucleotide => Nicotinamide-beta-riboside. Nicotinamide D-ribonucleotide + H2O <=> Nicotinamide-beta-riboside + Orthophosphate (R02323, EC 3.1.3.5). Catalysed by 5'-nucleotidase: Y590_25560; 5'/3'-nucleotidase: Y590_21140; 5'-nucleotidase / UDP-sugar diphosphatase: Y590_06875.
- Nicotinamide-beta-riboside <=> Nicotinamide. Nicotinamide-beta-riboside + Orthophosphate <=> Nicotinamide + alpha-D-Ribose 1-phosphate (R02294, EC 2.4.2.1). Catalysed by purine-nucleoside phosphorylase: Y590_14370.

Modules complete in this genome:
- NAD biosynthesis, aspartate => quinolinate => NAD (M00115)
